# Biosynthesis of amino acids - Gimesia alba
KEGG pathway gaz01230
Organism: Gimesia alba (Prokaryotes > Bacteria > Planctomycetota > Gimesia)
Derived from the reference map by orthology, which does not show that the pathway is active here.
Only part of this genome's gene assignments is listed here.
Class: Pathway map

## Valine/isoleucine biosynthesis, pyruvate => valine / 2-oxobutanoate => isoleucine (module M00019, complete in this genome)
1. Pyruvate => (S)-2-Acetolactate. (S)-2-Acetolactate + CO2 <=> 2 Pyruvate (R00226, EC 2.2.1.6). Catalysed by acetolactate synthase I/II/III large subunit: ilvG (Pan241w_57120); acetolactate synthase I/III small subunit: ilvH (Pan241w_30650).
2. (S)-2-Acetolactate <=> 3-Hydroxy-3-methyl-2-oxobutanoic acid (R05071, EC 1.1.1.86). Catalysed by ketol-acid reductoisomerase: ilvC (Pan241w_30660).
3. 3-Hydroxy-3-methyl-2-oxobutanoic acid => (R)-2,3-Dihydroxy-3-methylbutanoate. (R)-2,3-Dihydroxy-3-methylbutanoate + NADP+ <=> 3-Hydroxy-3-methyl-2-oxobutanoic acid + NADPH + H+ (R04440, EC 1.1.1.86). Catalysed by ketol-acid reductoisomerase: ilvC.
- Alternative to steps 2-3: (S)-2-Acetolactate => (R)-2,3-Dihydroxy-3-methylbutanoate. (R)-2,3-Dihydroxy-3-methylbutanoate + NADP+ <=> (S)-2-Acetolactate + NADPH + H+ (R04439, EC 1.1.1.86). Catalysed by ketol-acid reductoisomerase: ilvC.
4. (R)-2,3-Dihydroxy-3-methylbutanoate => 3-Methyl-2-oxobutanoic acid. (R)-2,3-Dihydroxy-3-methylbutanoate <=> 3-Methyl-2-oxobutanoic acid + H2O (R04441, EC 4.2.1.9). Catalysed by dihydroxy-acid dehydratase: ilvD_1 (Pan241w_34560), ilvD_2 (Pan241w_55250).
5. 3-Methyl-2-oxobutanoic acid <=> L-Valine. L-Valine + 2-Oxoglutarate <=> 3-Methyl-2-oxobutanoic acid + L-Glutamate (R01214, EC 2.6.1.42). Catalysed by branched-chain amino acid aminotransferase: ilvE_1 (Pan241w_02670), ilvE_2 (Pan241w_30090), ilvE_3 (Pan241w_41100).
6. New starting compound: 2-Oxobutanoate => (S)-2-Aceto-2-hydroxybutanoate. Pyruvate + 2-Oxobutanoate <=> (S)-2-Aceto-2-hydroxybutanoate + CO2 (R08648, EC 2.2.1.6). Catalysed by acetolactate synthase I/II/III large subunit: ilvG; acetolactate synthase I/III small subunit: ilvH.
7. (S)-2-Aceto-2-hydroxybutanoate <=> (R)-3-Hydroxy-3-methyl-2-oxopentanoate (R05069, EC 1.1.1.86). Catalysed by ketol-acid reductoisomerase: ilvC.
8. (R)-3-Hydroxy-3-methyl-2-oxopentanoate => (R)-2,3-Dihydroxy-3-methylpentanoate. (R)-2,3-Dihydroxy-3-methylpentanoate + NADP+ <=> (R)-3-Hydroxy-3-methyl-2-oxopentanoate + NADPH + H+ (R05068, EC 1.1.1.86). Catalysed by ketol-acid reductoisomerase: ilvC.
9. (R)-2,3-Dihydroxy-3-methylpentanoate => (S)-3-Methyl-2-oxopentanoic acid. (R)-2,3-Dihydroxy-3-methylpentanoate <=> (S)-3-Methyl-2-oxopentanoic acid + H2O (R05070, EC 4.2.1.9). Catalysed by dihydroxy-acid dehydratase: ilvD_1, ilvD_2.
10. (S)-3-Methyl-2-oxopentanoic acid <=> L-Isoleucine. L-Isoleucine + 2-Oxoglutarate <=> (S)-3-Methyl-2-oxopentanoic acid + L-Glutamate (R02199, EC 2.6.1.42). Catalysed by branched-chain amino acid aminotransferase: ilvE_1, ilvE_2, ilvE_3.

## Lysine biosynthesis, DAP aminotransferase pathway, aspartate => lysine (module M00527, complete in this genome)
1. L-Aspartate => 4-Phospho-L-aspartate. ATP + L-Aspartate <=> ADP + 4-Phospho-L-aspartate (R00480, EC 2.7.2.4). Catalysed by aspartate kinase: lysC (Pan241w_25010).
2. 4-Phospho-L-aspartate => L-Aspartate 4-semialdehyde. L-Aspartate 4-semialdehyde + Orthophosphate + NADP+ <=> 4-Phospho-L-aspartate + NADPH + H+ (R02291, EC 1.2.1.11). Catalysed by aspartate-semialdehyde dehydrogenase: asd2 (Pan241w_23170).
3. L-Aspartate 4-semialdehyde => (2S,4S)-4-Hydroxy-2,3,4,5-tetrahydrodipicolinate. Reaction R10147.
4. (2S,4S)-4-Hydroxy-2,3,4,5-tetrahydrodipicolinate => 2,3,4,5-Tetrahydrodipicolinate. 2,3,4,5-Tetrahydrodipicolinate + NAD+ + H2O <=> (2S,4S)-4-Hydroxy-2,3,4,5-tetrahydrodipicolinate + NADH + H+ (R04198, EC 1.17.1.8). Catalysed by 4-hydroxy-tetrahydrodipicolinate reductase: dapB (Pan241w_05580). Alternatively: 2,3,4,5-Tetrahydrodipicolinate + NADP+ + H2O <=> (2S,4S)-4-Hydroxy-2,3,4,5-tetrahydrodipicolinate + NADPH + H+ (R04199, EC 1.17.1.8). Catalysed by 4-hydroxy-tetrahydrodipicolinate reductase: dapB.
5. 2,3,4,5-Tetrahydrodipicolinate => LL-2,6-Diaminoheptanedioate. LL-2,6-Diaminoheptanedioate + 2-Oxoglutarate <=> 2,3,4,5-Tetrahydrodipicolinate + L-Glutamate + H2O (R07613, EC 2.6.1.83). Catalysed by LL-diaminopimelate aminotransferase: dapL (Pan241w_60860).
6. LL-2,6-Diaminoheptanedioate <=> meso-2,6-Diaminoheptanedioate (R02735, EC 5.1.1.7). Catalysed by diaminopimelate epimerase: dapF (Pan241w_56360).
7. meso-2,6-Diaminoheptanedioate => L-Lysine. meso-2,6-Diaminoheptanedioate <=> L-Lysine + CO2 (R00451, EC 4.1.1.20). Catalysed by diaminopimelate decarboxylase: lysA (Pan241w_23160).

## Shikimate pathway, phosphoenolpyruvate + erythrose-4P => chorismate (module M00022, complete in this genome)
1. Phosphoenolpyruvate + D-Erythrose 4-phosphate => 2-Dehydro-3-deoxy-D-arabino-heptonate 7-phosphate. Phosphoenolpyruvate + D-Erythrose 4-phosphate + H2O <=> 2-Dehydro-3-deoxy-D-arabino-heptonate 7-phosphate + Orthophosphate (R01826, EC 2.5.1.54). Catalysed by 3-deoxy-7-phosphoheptulonate synthase: aroF_1 (Pan241w_01000); 3-deoxy-7-phosphoheptulonate synthase: aroF_2 (Pan241w_39120).
2. 2-Dehydro-3-deoxy-D-arabino-heptonate 7-phosphate => 3-Dehydroquinate. 2-Dehydro-3-deoxy-D-arabino-heptonate 7-phosphate <=> 3-Dehydroquinate + Orthophosphate (R03083, EC 4.2.3.4). Catalysed by 3-dehydroquinate synthase: aroB (Pan241w_47860).
3. 3-Dehydroquinate => 3-Dehydroshikimate. 3-Dehydroquinate <=> 3-Dehydroshikimate + H2O (R03084, EC 4.2.1.10). Catalysed by 3-dehydroquinate dehydratase / shikimate dehydrogenase: aroE_1 (Pan241w_03450), aroE_2 (Pan241w_10650).
4. 3-Dehydroshikimate => Shikimate. Shikimate + NADP+ <=> 3-Dehydroshikimate + NADPH + H+ (R02413, EC 1.1.1.25). Catalysed by 3-dehydroquinate dehydratase / shikimate dehydrogenase: aroE_1, aroE_2.
5. Shikimate => Shikimate 3-phosphate. ATP + Shikimate <=> ADP + Shikimate 3-phosphate (R02412, EC 2.7.1.71). Catalysed by shikimate kinase: aroK_1 (Pan241w_01010), aroK_2 (Pan241w_10660).
6. Shikimate 3-phosphate => 5-O-(1-Carboxyvinyl)-3-phosphoshikimate. Phosphoenolpyruvate + Shikimate 3-phosphate <=> Orthophosphate + 5-O-(1-Carboxyvinyl)-3-phosphoshikimate (R03460, EC 2.5.1.19). Catalysed by 3-phosphoshikimate 1-carboxyvinyltransferase: aroA (Pan241w_42910).
7. 5-O-(1-Carboxyvinyl)-3-phosphoshikimate => Chorismate. 5-O-(1-Carboxyvinyl)-3-phosphoshikimate <=> Chorismate + Orthophosphate (R01714, EC 4.2.3.5). Catalysed by chorismate synthase: aroC (Pan241w_49360).

## Ornithine biosynthesis, glutamate => ornithine (module M00028, complete in this genome)
1. L-Glutamate => N-Acetyl-L-glutamate. Acetyl-CoA + L-Glutamate <=> CoA + N-Acetyl-L-glutamate (R00259, EC 2.3.1.1). Catalysed by amino-acid N-acetyltransferase: argA (Pan241w_47810); glutamate N-acetyltransferase / amino-acid N-acetyltransferase: argJ (Pan241w_14190).
2. N-Acetyl-L-glutamate => N-Acetyl-L-glutamate 5-phosphate. ATP + N-Acetyl-L-glutamate <=> ADP + N-Acetyl-L-glutamate 5-phosphate (R02649, EC 2.7.2.8). Catalysed by acetylglutamate kinase: argB (Pan241w_38920).
3. N-Acetyl-L-glutamate 5-phosphate => N-Acetyl-L-glutamate 5-semialdehyde. N-Acetyl-L-glutamate 5-semialdehyde + Orthophosphate + NADP+ <=> N-Acetyl-L-glutamate 5-phosphate + NADPH + H+ (R03443, EC 1.2.1.38). Catalysed by N-acetyl-gamma-glutamyl-phosphate reductase: argC (Pan241w_14180).
4. N-Acetyl-L-glutamate 5-semialdehyde => N-Acetylornithine. N-Acetylornithine + 2-Oxoglutarate <=> N-Acetyl-L-glutamate 5-semialdehyde + L-Glutamate (R02283, EC 2.6.1.11). Catalysed by acetylornithine/N-succinyldiaminopimelate aminotransferase: argD (Pan241w_44080).
5. N-Acetylornithine => L-Ornithine. N-Acetylornithine + H2O <=> Acetate + L-Ornithine (R00669, EC 3.5.1.16). Catalysed by acetylornithine deacetylase: argE_1 (Pan241w_26000). Alternatively: N-Acetylornithine + L-Glutamate <=> L-Ornithine + N-Acetyl-L-glutamate (R02282, EC 2.3.1.35). Catalysed by glutamate N-acetyltransferase / amino-acid N-acetyltransferase: argJ.

## Pentose phosphate pathway, non-oxidative phase, fructose-6P => ribose-5P (module M00007, complete in this genome)
1. D-Fructose 6-phosphate + D-Glyceraldehyde 3-phosphate <=> D-Erythrose 4-phosphate + D-Xylulose 5-phosphate (R01067, EC 2.2.1.1). Catalysed by transketolase: tktA (Pan241w_52110), dxs_2 (Pan241w_52120).
2. D-Erythrose 4-phosphate + D-Fructose 6-phosphate <=> Sedoheptulose 7-phosphate + D-Glyceraldehyde 3-phosphate. Sedoheptulose 7-phosphate + D-Glyceraldehyde 3-phosphate <=> D-Erythrose 4-phosphate + D-Fructose 6-phosphate (R08575, EC 2.2.1.2). Catalysed by transaldolase: tal_1 (Pan241w_24200).
3. Sedoheptulose 7-phosphate + D-Glyceraldehyde 3-phosphate <=> D-Ribose 5-phosphate + D-Xylulose 5-phosphate (R01641, EC 2.2.1.1). Catalysed by transketolase: tktA, dxs_2.
4. D-Xylulose 5-phosphate <=> D-Ribulose 5-phosphate. D-Ribulose 5-phosphate <=> D-Xylulose 5-phosphate (R01529, EC 5.1.3.1). Catalysed by ribulose-phosphate 3-epimerase: rpe (Pan241w_25710).
5. D-Ribulose 5-phosphate <=> D-Ribose 5-phosphate. D-Ribose 5-phosphate <=> D-Ribulose 5-phosphate (R01056, EC 5.3.1.6). Catalysed by ribose 5-phosphate isomerase B: ywlF_1 (Pan241w_08080), ywlF_2 (Pan241w_13040).

## Glycolysis, core module involving three-carbon compounds (module M00002, complete in this genome)
1. Glycerone phosphate <=> D-Glyceraldehyde 3-phosphate. Reaction R01015.
2. D-Glyceraldehyde 3-phosphate <=> 3-Phospho-D-glyceroyl phosphate. D-Glyceraldehyde 3-phosphate + Orthophosphate + NAD+ <=> 3-Phospho-D-glyceroyl phosphate + NADH + H+ (R01061, EC 1.2.1.12). Catalysed by glyceraldehyde 3-phosphate dehydrogenase (phosphorylating): gapA (Pan241w_25720).
3. 3-Phospho-D-glyceroyl phosphate <=> 3-Phospho-D-glycerate. ATP + 3-Phospho-D-glycerate <=> ADP + 3-Phospho-D-glyceroyl phosphate (R01512, EC 2.7.2.3). Catalysed by phosphoglycerate kinase: pgk (Pan241w_05540).
4. 3-Phospho-D-glycerate <=> 2-Phospho-D-glycerate. Reaction R01518.
5. 2-Phospho-D-glycerate <=> Phosphoenolpyruvate. 2-Phospho-D-glycerate <=> Phosphoenolpyruvate + H2O (R00658, EC 4.2.1.11). Catalysed by enolase 1/2/3: eno_1 (Pan241w_33500), eno_2 (Pan241w_57600).
6. Phosphoenolpyruvate => Pyruvate. ATP + Pyruvate <=> ADP + Phosphoenolpyruvate (R00200, EC 2.7.1.40). Catalysed by pyruvate kinase: pyk (Pan241w_48410), pykF (Pan241w_57370).

## Citrate cycle, first carbon oxidation, oxaloacetate => 2-oxoglutarate (module M00010, complete in this genome)
1. Oxaloacetate + Acetyl-CoA => Citrate. Citrate + CoA <=> Acetyl-CoA + H2O + Oxaloacetate (R00351, EC 2.3.3.1, 2.3.3.5). Catalysed by citrate synthase: citZ_2 (Pan241w_55170); 2-methylcitrate synthase: citZ_1 (Pan241w_47040).
2. Citrate => Isocitrate. Citrate <=> cis-Aconitate + H2O (R01325, EC 4.2.1.3). Catalysed by aconitate hydratase A / 2-methylisocitrate dehydratase: acn (Pan241w_13210). Then: Isocitrate <=> cis-Aconitate + H2O (R01900, EC 4.2.1.3). Catalysed by aconitate hydratase A / 2-methylisocitrate dehydratase: acn. Alternatively: Citrate <=> Isocitrate (R01324, EC 4.2.1.3). Catalysed by aconitate hydratase A / 2-methylisocitrate dehydratase: acn.
3. Isocitrate => 2-Oxoglutarate. Isocitrate + NAD+ <=> 2-Oxoglutarate + CO2 + NADH + H+ (R00709, EC 1.1.1.41). Catalysed by isocitrate dehydrogenase (NAD+): icd (Pan241w_60490).

## Proline biosynthesis, glutamate => proline (module M00015, complete in this genome)
1. L-Glutamate => L-Glutamyl 5-phosphate. ATP + L-Glutamate <=> ADP + L-Glutamyl 5-phosphate (R00239, EC 2.7.2.11). Catalysed by glutamate 5-kinase: proB (Pan241w_54060).
2. L-Glutamyl 5-phosphate => L-Glutamate 5-semialdehyde. L-Glutamate 5-semialdehyde + Orthophosphate + NADP+ <=> L-Glutamyl 5-phosphate + NADPH + H+ (R03313, EC 1.2.1.41). Catalysed by glutamate-5-semialdehyde dehydrogenase: proA_1 (Pan241w_14000).
3. L-Glutamate 5-semialdehyde => (S)-1-Pyrroline-5-carboxylate. L-Glutamate 5-semialdehyde <=> (S)-1-Pyrroline-5-carboxylate + H2O (R03314). Non-enzymatic.
4. (S)-1-Pyrroline-5-carboxylate => L-Proline. L-Proline + NADP+ <=> (S)-1-Pyrroline-5-carboxylate + NADPH + H+ (R01251, EC 1.5.1.2). Catalysed by pyrroline-5-carboxylate reductase: proC (Pan241w_05310).

## Cysteine biosynthesis, serine => cysteine (module M00021, complete in this genome)
1. L-Serine => O-Acetyl-L-serine. L-Serine + Acetyl-CoA <=> O-Acetyl-L-serine + CoA (R00586, EC 2.3.1.30). Catalysed by serine O-acetyltransferase: cysE_1 (Pan241w_32070), cysE_2 (Pan241w_55380).
2. O-Acetyl-L-serine + Hydrogen sulfide => L-Cysteine. O-Acetyl-L-serine + Hydrogen sulfide <=> L-Cysteine + Acetate (R00897, EC 2.5.1.47). Catalysed by cysteine synthase: cysK (Pan241w_59560).

## Methionine biosynthesis, aspartate => homoserine => methionine (module M00017, partly present)
1. L-Aspartate => 4-Phospho-L-aspartate. Reaction R00480 (lysC), as in step 1 of module M00527.
2. 4-Phospho-L-aspartate => L-Aspartate 4-semialdehyde. Reaction R02291 (asd2), as in step 2 of module M00527.
3. L-Aspartate 4-semialdehyde => L-Homoserine. L-Homoserine + NAD+ <=> L-Aspartate 4-semialdehyde + NADH + H+ (R01773, EC 1.1.1.3). Catalysed by homoserine dehydrogenase: hom (Pan241w_04590). Alternatively: L-Homoserine + NADP+ <=> L-Aspartate 4-semialdehyde + NADPH + H+ (R01775, EC 1.1.1.3). Catalysed by homoserine dehydrogenase: hom.
4. L-Homoserine => O-Succinyl-L-homoserine. Succinyl-CoA + L-Homoserine <=> CoA + O-Succinyl-L-homoserine (R01777, EC 2.3.1.46). Catalysed by homoserine O-acetyltransferase/O-succinyltransferase: metX (Pan241w_46160).
5. O-Succinyl-L-homoserine => L-Cystathionine. Reaction R03260.
6. From the product of step 3: L-Homoserine => O-Phospho-L-homoserine. Reaction R01771.
7. O-Phospho-L-homoserine => L-Cystathionine. Reaction R13363.
8. L-Cystathionine => L-Homocysteine. Reaction R01286.
9. L-Homocysteine => L-Methionine. 5-Methyltetrahydrofolate + L-Homocysteine <=> Tetrahydrofolate + L-Methionine (R00946, EC 2.1.1.13). Catalysed by 5-methyltetrahydrofolate--homocysteine methyltransferase: metH (Pan241w_31150). Alternatively: 5-Methyltetrahydropteroyltri-L-glutamate + L-Homocysteine <=> Tetrahydropteroyltri-L-glutamate + L-Methionine (R04405, EC 2.1.1.14). Catalysed by 5-methyltetrahydropteroyltriglutamate--homocysteine methyltransferase: metE (Pan241w_09350).

## Histidine biosynthesis, PRPP => histidine (module M00026, partly present)
1. 5-Phospho-alpha-D-ribose 1-diphosphate => 1-(5-Phospho-D-ribosyl)-ATP. 1-(5-Phospho-D-ribosyl)-ATP + Diphosphate <=> ATP + 5-Phospho-alpha-D-ribose 1-diphosphate (R01071, EC 2.4.2.17). Catalysed by ATP phosphoribosyltransferase: hisG (Pan241w_46600).
2. 1-(5-Phospho-D-ribosyl)-ATP => Phosphoribosyl-AMP. Reaction R04035.
3. Phosphoribosyl-AMP => 5-(5-Phospho-D-ribosylaminoformimino)-1-(5-phosphoribosyl)-imidazole-4-carboxamide. Reaction R04037.
4. 5-(5-Phospho-D-ribosylaminoformimino)-1-(5-phosphoribosyl)-imidazole-4-carboxamide <=> N-(5'-Phospho-D-1'-ribulosylformimino)-5-amino-1-(5''-phospho-D-ribosyl)-4-imidazolecarboxamide (R04640, EC 5.3.1.16). Catalysed by phosphoribosylformimino-5-aminoimidazole carboxamide ribotide isomerase: hisA_1 (Pan241w_08500), hisA_2 (Pan241w_10690).
5. N-(5'-Phospho-D-1'-ribulosylformimino)-5-amino-1-(5''-phospho-D-ribosyl)-4-imidazolecarboxamide => D-erythro-1-(Imidazol-4-yl)glycerol 3-phosphate. N-(5'-Phospho-D-1'-ribulosylformimino)-5-amino-1-(5''-phospho-D-ribosyl)-4-imidazolecarboxamide + L-Glutamine <=> D-erythro-1-(Imidazol-4-yl)glycerol 3-phosphate + 1-(5'-Phosphoribosyl)-5-amino-4-imidazolecarboxamide + L-Glutamate (R04558, EC 4.3.2.10). Catalysed by imidazole glycerol-phosphate synthase subunit HisF: hisF (Pan241w_02400); imidazole glycerol-phosphate synthase subunit HisH: hisH1 (Pan241w_10680).
6. D-erythro-1-(Imidazol-4-yl)glycerol 3-phosphate => 3-(Imidazol-4-yl)-2-oxopropyl phosphate. D-erythro-1-(Imidazol-4-yl)glycerol 3-phosphate <=> 3-(Imidazol-4-yl)-2-oxopropyl phosphate + H2O (R03457, EC 4.2.1.19). Catalysed by imidazoleglycerol-phosphate dehydratase: hisB (Pan241w_07240).
7. 3-(Imidazol-4-yl)-2-oxopropyl phosphate => L-Histidinol phosphate. L-Histidinol phosphate + 2-Oxoglutarate <=> 3-(Imidazol-4-yl)-2-oxopropyl phosphate + L-Glutamate (R03243, EC 2.6.1.9). Catalysed by histidinol-phosphate aminotransferase: hisC (Pan241w_07230).
8. L-Histidinol phosphate => L-Histidinol. L-Histidinol phosphate + H2O <=> L-Histidinol + Orthophosphate (R03013, EC 3.1.3.15). Catalysed by histidinol-phosphatase: hisN_2 (Pan241w_25210).
9. L-Histidinol => L-Histidinal. L-Histidinol + NAD+ <=> L-Histidinal + NADH + H+ (R03012, EC 1.1.1.23). Catalysed by histidinol dehydrogenase: hisD (Pan241w_23040).
10. L-Histidinal => L-Histidine. L-Histidinal + H2O + NAD+ <=> L-Histidine + NADH + H+ (R01163, EC 1.1.1.23). Catalysed by histidinol dehydrogenase: hisD.

## Arginine biosynthesis, glutamate => acetylcitrulline => arginine (module M00845, partly present)
1. L-Glutamate => N-Acetyl-L-glutamate. Reaction R00259 (argA, argJ), as in step 1 of module M00028.
2. N-Acetyl-L-glutamate => N-Acetyl-L-glutamate 5-phosphate. Reaction R02649 (argB), as in step 2 of module M00028.
3. N-Acetyl-L-glutamate 5-phosphate => N-Acetyl-L-glutamate 5-semialdehyde. Reaction R03443 (argC), as in step 3 of module M00028.
4. N-Acetyl-L-glutamate 5-semialdehyde => N-Acetylornithine. Reaction R02283 (argD), as in step 4 of module M00028.
5. N-Acetylornithine + Carbamoyl phosphate => N-Acetyl-L-citrulline. Reaction R07245.
6. N-Acetyl-L-citrulline => L-Citrulline. N-Acetyl-L-citrulline + H2O <=> Acetate + L-Citrulline (R09107, EC 3.5.1.16). Catalysed by acetylornithine deacetylase: argE_1.
7. L-Citrulline + L-Aspartate => N-(L-Arginino)succinate. ATP + L-Citrulline + L-Aspartate <=> AMP + Diphosphate + N-(L-Arginino)succinate (R01954, EC 6.3.4.5). Catalysed by argininosuccinate synthase: argG (Pan241w_04780).
8. N-(L-Arginino)succinate => L-Arginine + Fumarate. Reaction R01086.

## Phenylalanine biosynthesis, chorismate => phenylpyruvate => phenylalanine (module M00024, partly present)
1. Chorismate <=> Prephenate (R01715, EC 5.4.99.5). Catalysed by chorismate mutase: aroH (Pan241w_12600); chorismate mutase / prephenate dehydratase: pheA (Pan241w_21350).
2. Prephenate => Phenylpyruvate. Prephenate <=> Phenylpyruvate + H2O + CO2 (R01373, EC 4.2.1.51). Catalysed by chorismate mutase / prephenate dehydratase: pheA.
3. Phenylpyruvate => L-Phenylalanine. L-Phenylalanine + 2-Oxoglutarate <=> Phenylpyruvate + L-Glutamate (R00694, EC 2.6.1.9). Catalysed by histidinol-phosphate aminotransferase: hisC.

## Formaldehyde assimilation, ribulose monophosphate pathway (module M00345, partly present)
1. D-Ribulose 5-phosphate + Formaldehyde <=> D-arabino-Hex-3-ulose 6-phosphate (R05338, EC 4.1.2.43). Catalysed by 3-hexulose-6-phosphate synthase: hxlA (Pan241w_59640).
2. D-arabino-Hex-3-ulose 6-phosphate <=> D-Fructose 6-phosphate. Reaction R05339.
3. D-Fructose 6-phosphate <=> D-Fructose 1,6-bisphosphate. ATP + D-Fructose 6-phosphate <=> ADP + D-Fructose 1,6-bisphosphate (R00756, EC 2.7.1.11). Catalysed by ATP-dependent phosphofructokinase / diphosphate-dependent phosphofructokinase: pfp (Pan241w_03500), pfkA1_1 (Pan241w_23620), pfkA1_2 (Pan241w_29990).
4. D-Fructose 1,6-bisphosphate <=> D-Glyceraldehyde 3-phosphate. D-Fructose 1,6-bisphosphate <=> Glycerone phosphate + D-Glyceraldehyde 3-phosphate (R01068, EC 4.1.2.13). Catalysed by fructose-bisphosphate aldolase, class I: fda (Pan241w_42390); fructose-bisphosphate aldolase, class II: fba (Pan241w_10480).

## Isoleucine biosynthesis, pyruvate => 2-oxobutanoate (module M00535, partly present)
1. Pyruvate => (R)-2-Methylmalate. Reaction R07399.
2. (R)-2-Methylmalate => 2-Methylmaleate. (R)-2-Methylmalate <=> 2-Methylmaleate + H2O (R03896, EC 4.2.1.35). Catalysed by 3-isopropylmalate/(R)-2-methylmalate dehydratase large subunit: leuC (Pan241w_31310); 3-isopropylmalate/(R)-2-methylmalate dehydratase small subunit: leuD (Pan241w_31320).
3. 2-Methylmaleate => D-erythro-3-Methylmalate. 2-Methylmaleate + H2O <=> D-erythro-3-Methylmalate (R03898, EC 4.2.1.35). Catalysed by 3-isopropylmalate/(R)-2-methylmalate dehydratase large subunit: leuC; 3-isopropylmalate/(R)-2-methylmalate dehydratase small subunit: leuD.
4. D-erythro-3-Methylmalate => 2-Oxobutanoate. 2-Oxobutanoate + CO2 + NADH + H+ <=> D-erythro-3-Methylmalate + NAD+ (R00994, EC 1.1.1.85). Catalysed by 3-isopropylmalate dehydrogenase: leuB (Pan241w_30440).

## Serine biosynthesis, glycerate-3P => serine (module M00020, partly present)
1. 3-Phospho-D-glycerate <=> 3-Phosphonooxypyruvate. 3-Phospho-D-glycerate + NAD+ <=> 3-Phosphonooxypyruvate + NADH + H+ (R01513, EC 1.1.1.95). Catalysed by D-3-phosphoglycerate dehydrogenase / 2-oxoglutarate reductase: serA_2 (Pan241w_04610), hprA_1 (Pan241w_43130).
2. 3-Phosphonooxypyruvate <=> O-Phospho-L-serine. O-Phospho-L-serine + 2-Oxoglutarate <=> 3-Phosphonooxypyruvate + L-Glutamate (R04173, EC 2.6.1.52). Catalysed by phosphoserine aminotransferase: serC (Pan241w_34080).
3. O-Phospho-L-serine => L-Serine. Reaction R00582.

## Further reactions
- N-Succinyl-2-L-amino-6-oxoheptanedioate => N-Succinyl-LL-2,6-diaminoheptanedioate. N-Succinyl-LL-2,6-diaminoheptanedioate + 2-Oxoglutarate <=> N-Succinyl-2-L-amino-6-oxoheptanedioate + L-Glutamate (R04475, EC 2.6.1.17). Catalysed by acetylornithine/N-succinyldiaminopimelate aminotransferase: argD.
- L-Threonine => 2-Oxobutanoate. L-Threonine <=> 2-Oxobutanoate + Ammonia (R00996, EC 4.3.1.19). Catalysed by threonine dehydratase: tdcB (Pan241w_49470).
- S-Adenosyl-L-homocysteine => S-Ribosyl-L-homocysteine. S-Adenosyl-L-homocysteine + H2O <=> S-Ribosyl-L-homocysteine + Adenine (R00194, EC 3.2.2.9). Catalysed by adenosylhomocysteine nucleosidase: mtnN (Pan241w_34070).
- Chorismate => Anthranilate. Chorismate + Ammonia <=> Anthranilate + Pyruvate + H2O (R00985, EC 4.1.3.27). Catalysed by anthranilate synthase component I: trpE (Pan241w_46710).
- Chorismate => Anthranilate. Chorismate + L-Glutamine <=> Anthranilate + Pyruvate + L-Glutamate (R00986, EC 4.1.3.27). Catalysed by anthranilate synthase component I: trpE.
- N-(5-Phospho-D-ribosyl)anthranilate <=> 1-(2-Carboxyphenylamino)-1-deoxy-D-ribulose 5-phosphate (R03509, EC 5.3.1.24). Catalysed by phosphoribosylanthranilate isomerase: trpF (Pan241w_33770).
- 1-(2-Carboxyphenylamino)-1-deoxy-D-ribulose 5-phosphate => Indoleglycerol phosphate. 1-(2-Carboxyphenylamino)-1-deoxy-D-ribulose 5-phosphate <=> Indoleglycerol phosphate + CO2 + H2O (R03508, EC 4.1.1.48). Catalysed by indole-3-glycerol phosphate synthase: trpC (Pan241w_59820).
- Indoleglycerol phosphate => L-Tryptophan. L-Serine + Indoleglycerol phosphate <=> L-Tryptophan + D-Glyceraldehyde 3-phosphate + H2O (R02722, EC 4.2.1.20). Catalysed by tryptophan synthase alpha chain: trpA (Pan241w_07070).
- Carbamoyl phosphate + L-Ornithine => L-Citrulline. Carbamoyl phosphate + L-Ornithine <=> Orthophosphate + L-Citrulline (R01398, EC 2.1.3.3). Catalysed by ornithine carbamoyltransferase: argF (Pan241w_44070).
- O-Phospho-L-homoserine => L-Threonine. O-Phospho-L-homoserine + H2O <=> L-Threonine + Orthophosphate (R01466, EC 4.2.3.1). Catalysed by threonine synthase: thrC_1 (Pan241w_16410), thrC_2 (Pan241w_19160), thrC_3 (Pan241w_59610).
- 3-(4-Hydroxyphenyl)pyruvate => L-Tyrosine. L-Tyrosine + 2-Oxoglutarate <=> 3-(4-Hydroxyphenyl)pyruvate + L-Glutamate (R00734, EC 2.6.1.9). Catalysed by histidinol-phosphate aminotransferase: hisC.
- L-Arogenate => L-Phenylalanine. L-Arogenate <=> L-Phenylalanine + H2O + CO2 (R00691, EC 4.2.1.51). Catalysed by chorismate mutase / prephenate dehydratase: pheA.
- D-Ribose 5-phosphate => 5-Phospho-alpha-D-ribose 1-diphosphate. ATP + D-Ribose 5-phosphate <=> AMP + 5-Phospho-alpha-D-ribose 1-diphosphate (R01049, EC 2.7.6.1). Catalysed by ribose-phosphate pyrophosphokinase: prs_1 (Pan241w_34090), prs_2 (Pan241w_42940).
- L-Aspartate 4-semialdehyde => L-2,4-Diaminobutanoate. L-Glutamate + L-Aspartate 4-semialdehyde <=> 2-Oxoglutarate + L-2,4-Diaminobutanoate (R06977, EC 2.6.1.76). Catalysed by diaminobutyrate-2-oxoglutarate transaminase: ectB (Pan241w_45840).
- Pyruvate => Oxaloacetate. ATP + Pyruvate + HCO3- <=> ADP + Orthophosphate + Oxaloacetate (R00344, EC 6.4.1.1). Catalysed by pyruvate carboxylase: cfiB (Pan241w_46660).
- 3-Methyl-2-oxobutanoic acid => alpha-Isopropylmalate. alpha-Isopropylmalate + CoA <=> Acetyl-CoA + 3-Methyl-2-oxobutanoic acid + H2O (R01213, EC 2.3.3.13). Catalysed by 2-isopropylmalate synthase: leuA_1 (Pan241w_21260), leuA_2 (Pan241w_36680), leuA_3 (Pan241w_40600).
- alpha-Isopropylmalate => (2R,3S)-3-Isopropylmalate. (2R,3S)-3-Isopropylmalate <=> alpha-Isopropylmalate (R10170, EC 4.2.1.33). Catalysed by 3-isopropylmalate/(R)-2-methylmalate dehydratase large subunit: leuC; 3-isopropylmalate/(R)-2-methylmalate dehydratase small subunit: leuD.
- (2R,3S)-3-Isopropylmalate => 4-Methyl-2-oxopentanoate. (2R,3S)-3-Isopropylmalate + NAD+ <=> 4-Methyl-2-oxopentanoate + CO2 + NADH + H+ (R10052, EC 1.1.1.85). Catalysed by 3-isopropylmalate dehydrogenase: leuB.
- L-Aspartate => L-Asparagine. ATP + L-Aspartate + L-Glutamine + H2O <=> AMP + Diphosphate + L-Asparagine + L-Glutamate (R00578, EC 6.3.5.4). Catalysed by asparagine synthase (glutamine-hydrolysing): Pan241w_31180.
- L-Glutamate => L-Glutamine. ATP + L-Glutamate + Ammonia <=> ADP + Orthophosphate + L-Glutamine (R00253, EC 6.3.1.2). Catalysed by glutamine synthetase: glnA_1 (Pan241w_06110), glnA_2 (Pan241w_07900), glnA_3 (Pan241w_40760).
- L-Glutamine => L-Glutamate. 2 L-Glutamate + NADP+ <=> L-Glutamine + 2-Oxoglutarate + NADPH + H+ (R00114, EC 1.4.1.13). Catalysed by glutamate synthase (NADPH) large chain: gltB_1 (Pan241w_09590); glutamate synthase (NADPH) small chain: gltB_2 (Pan241w_09600).
- Glycine <=> L-Serine. 5,10-Methylenetetrahydrofolate + Glycine + H2O <=> Tetrahydrofolate + L-Serine (R00945, EC 2.1.2.1). Catalysed by glycine hydroxymethyltransferase: glyA (Pan241w_23050).
- L-Serine => Pyruvate. L-Serine <=> Pyruvate + Ammonia (R00220, EC 4.3.1.19). Catalysed by threonine dehydratase: tdcB.
- (S)-1-Pyrroline-5-carboxylate => L-Proline. L-Proline + NAD+ <=> (S)-1-Pyrroline-5-carboxylate + NADH + H+ (R01248, EC 1.5.1.2). Catalysed by pyrroline-5-carboxylate reductase: proC.
- O-Phospho-L-serine => L-Cysteine. O-Phospho-L-serine + Hydrogen sulfide <=> L-Cysteine + Orthophosphate (R07274, EC 2.5.1.47). Catalysed by cysteine synthase: cysK.
- L-Histidinol => L-Histidine. L-Histidinol + 2 NAD+ + H2O <=> L-Histidine + 2 NADH + 2 H+ (R01158, EC 1.1.1.23). Catalysed by histidinol dehydrogenase: hisD.
- L-Leucine <=> 4-Methyl-2-oxopentanoate. L-Leucine + 2-Oxoglutarate <=> 4-Methyl-2-oxopentanoate + L-Glutamate (R01090, EC 2.6.1.42). Catalysed by branched-chain amino acid aminotransferase: ilvE_1, ilvE_2, ilvE_3.

## Modules complete in this genome
- Lysine biosynthesis, DAP aminotransferase pathway, aspartate => lysine (M00527)
- Valine/isoleucine biosynthesis, pyruvate => valine / 2-oxobutanoate => isoleucine (M00019)
- Cysteine biosynthesis, serine => cysteine (M00021)
- Shikimate pathway, phosphoenolpyruvate + erythrose-4P => chorismate (M00022)
- Ornithine biosynthesis, glutamate => ornithine (M00028)
- Ectoine biosynthesis, aspartate => ectoine (M00033)
- Citrate cycle, first carbon oxidation, oxaloacetate => 2-oxoglutarate (M00010)
- Glycolysis, core module involving three-carbon compounds (M00002)
- PRPP biosynthesis, ribose-5P => PRPP (M00005)
- Pentose phosphate pathway, non-oxidative phase, fructose-6P => ribose-5P (M00007)
- Proline biosynthesis, glutamate => proline (M00015)
- Isoleucine biosynthesis, threonine => 2-oxobutanoate => isoleucine (M00570)
- Leucine biosynthesis, 2-oxoisovalerate => 2-oxoisocaproate (M00432)
